A KEGG organism pathway
Organism: Rhodococcus coprophilus (Prokaryotes > Bacteria > Actinomycetota > Rhodococcus) (part 2 of 9)
Genes are placed on KEGG's reference pathway by orthology. The organism may not use every step.

[Reaction sequence 5]
(8) 6-(Hydroxymethyl)-7,8-dihydropterin <=> 6-Hydroxymethyl-7,8-dihydropterin diphosphate. ATP + 6-(Hydroxymethyl)-7,8-dihydropterin <=> AMP + 6-Hydroxymethyl-7,8-dihydropterin diphosphate (R03503, EC 2.7.6.3). Catalysed by 2-amino-4-hydroxy-6-hydroxymethyldihydropteridine diphosphokinase: sulD (NCTC10994_02205).
(9) From the product of step 7: 6-(Hydroxymethyl)-7,8-dihydropterin <=> Dihydropteroate. 6-(Hydroxymethyl)-7,8-dihydropterin + 4-Aminobenzoate <=> Dihydropteroate + H2O (R03066, EC 2.5.1.15). Catalysed by dihydropteroate synthase: folP2 (NCTC10994_01460), folP1 (NCTC10994_02207).
(10) From the product of step 8: 6-Hydroxymethyl-7,8-dihydropterin diphosphate <=> Dihydropteroate. 6-Hydroxymethyl-7,8-dihydropterin diphosphate + 4-Aminobenzoate <=> Diphosphate + Dihydropteroate (R03067, EC 2.5.1.15). Catalysed by dihydropteroate synthase: folP2, folP1.
(11) Dihydropteroate <=> Dihydrofolate. ATP + Dihydropteroate + L-Glutamate <=> ADP + Orthophosphate + Dihydrofolate (R02237, EC 6.3.2.12, 6.3.2.17). Catalysed by dihydrofolate synthase / folylpolyglutamate synthase: folC (NCTC10994_01042).
(12) Dihydrofolate <=> Tetrahydrofolate. Tetrahydrofolate + NAD+ <=> Dihydrofolate + NADH + H+ (R00936, EC 1.5.1.3). Catalysed by dihydrofolate reductase: folA_2 (NCTC10994_01713). Alternatively: Tetrahydrofolate + NADP+ <=> Dihydrofolate + NADPH + H+ (R00939, EC 1.5.1.3). Catalysed by dihydrofolate reductase: folA_2.

[Reaction sequence 6]
(1) 5-Phospho-alpha-D-ribose 1-diphosphate + L-Glutamine <=> 5-Phosphoribosylamine. 5-Phosphoribosylamine + Diphosphate + L-Glutamate <=> L-Glutamine + 5-Phospho-alpha-D-ribose 1-diphosphate + H2O (R01072, EC 2.4.2.14). Catalysed by amidophosphoribosyltransferase: purF_2 (NCTC10994_01952).
(2) 5-Phosphoribosylamine <=> 5'-Phosphoribosylglycinamide. ATP + 5-Phosphoribosylamine + Glycine <=> ADP + Orthophosphate + 5'-Phosphoribosylglycinamide (R04144, EC 6.3.4.13). Catalysed by phosphoribosylamine---glycine ligase: purD (NCTC10994_02009).
(3) 5'-Phosphoribosylglycinamide <=> 5'-Phosphoribosyl-N-formylglycinamide. 10-Formyltetrahydrofolate + 5'-Phosphoribosylglycinamide <=> Tetrahydrofolate + 5'-Phosphoribosyl-N-formylglycinamide (R04325, EC 2.1.2.2). Catalysed by phosphoribosylglycinamide formyltransferase 1: purN (NCTC10994_01696). Alternatively: Formate + ATP + 5'-Phosphoribosylglycinamide <=> ADP + Orthophosphate + 5'-Phosphoribosyl-N-formylglycinamide (R06974, EC 6.3.1.21). Catalysed by phosphoribosylglycinamide formyltransferase 2: purT (NCTC10994_03389).
(4) 5'-Phosphoribosyl-N-formylglycinamide <=> 2-(Formamido)-N1-(5'-phosphoribosyl)acetamidine. ATP + 5'-Phosphoribosyl-N-formylglycinamide + L-Glutamine + H2O <=> ADP + Orthophosphate + 2-(Formamido)-N1-(5'-phosphoribosyl)acetamidine + L-Glutamate (R04463, EC 6.3.5.3). Catalysed by phosphoribosylformylglycinamidine synthase subunit PurS: yexA (NCTC10994_01964); phosphoribosylformylglycinamidine synthase subunit PurQ / glutaminase: purQ (NCTC10994_01963); phosphoribosylformylglycinamidine synthase subunit PurL: purL (NCTC10994_01956).
(5) 2-(Formamido)-N1-(5'-phosphoribosyl)acetamidine <=> Aminoimidazole ribotide. ATP + 2-(Formamido)-N1-(5'-phosphoribosyl)acetamidine <=> ADP + Orthophosphate + Aminoimidazole ribotide (R04208, EC 6.3.3.1). Catalysed by phosphoribosylformylglycinamidine cyclo-ligase: purM (NCTC10994_01951).
(6) Aminoimidazole ribotide <=> 5-Carboxyamino-1-(5-phospho-D-ribosyl)imidazole. ATP + Aminoimidazole ribotide + HCO3- <=> ADP + Orthophosphate + 5-Carboxyamino-1-(5-phospho-D-ribosyl)imidazole (R07404, EC 6.3.4.18). Catalysed by 5-(carboxyamino)imidazole ribonucleotide synthase: purK (NCTC10994_03895).
(7) 5-Carboxyamino-1-(5-phospho-D-ribosyl)imidazole <=> 1-(5-Phospho-D-ribosyl)-5-amino-4-imidazolecarboxylate (R07405, EC 5.4.99.18). Catalysed by 5-(carboxyamino)imidazole ribonucleotide mutase: purE (NCTC10994_03896).
(8) 1-(5-Phospho-D-ribosyl)-5-amino-4-imidazolecarboxylate <=> 1-(5'-Phosphoribosyl)-5-amino-4-(N-succinocarboxamide)-imidazole. ATP + 1-(5-Phospho-D-ribosyl)-5-amino-4-imidazolecarboxylate + L-Aspartate <=> ADP + Orthophosphate + 1-(5'-Phosphoribosyl)-5-amino-4-(N-succinocarboxamide)-imidazole (R04591, EC 6.3.2.6). Catalysed by phosphoribosylaminoimidazole-succinocarboxamide synthase: purC (NCTC10994_01979).
(9) 1-(5'-Phosphoribosyl)-5-amino-4-(N-succinocarboxamide)-imidazole <=> 1-(5'-Phosphoribosyl)-5-amino-4-imidazolecarboxamide. 1-(5'-Phosphoribosyl)-5-amino-4-(N-succinocarboxamide)-imidazole <=> Fumarate + 1-(5'-Phosphoribosyl)-5-amino-4-imidazolecarboxamide (R04559, EC 4.3.2.2). Catalysed by adenylosuccinate lyase: purB (NCTC10994_02005).
(10) 1-(5'-Phosphoribosyl)-5-amino-4-imidazolecarboxamide <=> 1-(5'-Phosphoribosyl)-5-formamido-4-imidazolecarboxamide. 10-Formyltetrahydrofolate + 1-(5'-Phosphoribosyl)-5-amino-4-imidazolecarboxamide <=> Tetrahydrofolate + 1-(5'-Phosphoribosyl)-5-formamido-4-imidazolecarboxamide (R04560, EC 2.1.2.3). Catalysed by phosphoribosylaminoimidazolecarboxamide formyltransferase / IMP cyclohydrolase: purH (NCTC10994_01695).
(11) 1-(5'-Phosphoribosyl)-5-formamido-4-imidazolecarboxamide <=> IMP. IMP + H2O <=> 1-(5'-Phosphoribosyl)-5-formamido-4-imidazolecarboxamide (R01127, EC 3.5.4.10). Catalysed by phosphoribosylaminoimidazolecarboxamide formyltransferase / IMP cyclohydrolase: purH.

[Reaction sequence 7]
(1) beta-D-Glucose 6-phosphate <=> D-Glucono-1,5-lactone 6-phosphate. beta-D-Glucose 6-phosphate + NADP+ <=> D-Glucono-1,5-lactone 6-phosphate + NADPH + H+ (R02736, EC 1.1.1.363, 1.1.1.49). Catalysed by glucose-6-phosphate 1-dehydrogenase: zwf4 (NCTC10994_00600). Alternatively: beta-D-Glucose 6-phosphate + NAD+ <=> D-Glucono-1,5-lactone 6-phosphate + NADH + H+ (R10907, EC 1.1.1.363). Catalysed by glucose-6-phosphate 1-dehydrogenase: zwf4.
(2) D-Glucono-1,5-lactone 6-phosphate <=> 6-Phospho-D-gluconate. D-Glucono-1,5-lactone 6-phosphate + H2O <=> 6-Phospho-D-gluconate (R02035, EC 3.1.1.31). Catalysed by 6-phosphogluconolactonase: pgl (NCTC10994_00602).
(3) 6-Phospho-D-gluconate <=> D-Ribulose 5-phosphate. 6-Phospho-D-gluconate + NADP+ <=> D-Ribulose 5-phosphate + CO2 + NADPH + H+ (R01528, EC 1.1.1.44). Catalysed by 6-phosphogluconate dehydrogenase: yqjI_1 (NCTC10994_00369). Alternatively: 6-Phospho-D-gluconate + NAD+ <=> D-Ribulose 5-phosphate + CO2 + NADH + H+ (R10221, EC 1.1.1.343). Catalysed by 6-phosphogluconate dehydrogenase: yqjI_1.
(4) D-Ribulose 5-phosphate <=> D-Xylulose 5-phosphate (R01529, EC 5.1.3.1). Catalysed by ribulose-phosphate 3-epimerase: rpe (NCTC10994_00624).
(5) From the product of step 3: D-Ribulose 5-phosphate <=> D-Ribose 5-phosphate. D-Ribose 5-phosphate <=> D-Ribulose 5-phosphate (R01056, EC 5.3.1.6). Catalysed by ribose 5-phosphate isomerase B: rpiB (NCTC10994_01080).
(6) D-Ribose 5-phosphate + D-Xylulose 5-phosphate <=> Sedoheptulose 7-phosphate + D-Glyceraldehyde 3-phosphate. Sedoheptulose 7-phosphate + D-Glyceraldehyde 3-phosphate <=> D-Ribose 5-phosphate + D-Xylulose 5-phosphate (R01641, EC 2.2.1.1). Catalysed by transketolase: tkt (NCTC10994_00598).
(7) Sedoheptulose 7-phosphate + D-Glyceraldehyde 3-phosphate <=> D-Erythrose 4-phosphate + D-Fructose 6-phosphate (R08575, EC 2.2.1.2). Catalysed by transaldolase: tal (NCTC10994_00599).
(8) D-Erythrose 4-phosphate + D-Xylulose 5-phosphate <=> D-Fructose 6-phosphate + D-Glyceraldehyde 3-phosphate. D-Fructose 6-phosphate + D-Glyceraldehyde 3-phosphate <=> D-Erythrose 4-phosphate + D-Xylulose 5-phosphate (R01067, EC 2.2.1.1). Catalysed by transketolase: tkt.
(9) D-Fructose 6-phosphate <=> alpha-D-Glucose 6-phosphate. alpha-D-Glucose 6-phosphate <=> D-Fructose 6-phosphate (R13199, EC 5.3.1.9). Catalysed by glucose-6-phosphate isomerase: pgi_1 (NCTC10994_01706), pgi_2 (NCTC10994_02978).
(10) alpha-D-Glucose 6-phosphate <=> beta-D-Glucose 6-phosphate (R02739, EC 5.3.1.9). Catalysed by glucose-6-phosphate isomerase: pgi_1, pgi_2.

[Reaction sequence 8]
(1) Pyruvate <=> (S)-2-Acetolactate. (S)-2-Acetolactate + CO2 <=> 2 Pyruvate (R00226, EC 2.2.1.6). Catalysed by acetolactate synthase I/II/III large subunit: xsc_1 (NCTC10994_00952), ilvB1 (NCTC10994_04080); acetolactate synthase I/III small subunit: ilvN (NCTC10994_04081).
(2) (S)-2-Acetolactate <=> 3-Hydroxy-3-methyl-2-oxobutanoic acid (R05071, EC 1.1.1.86). Catalysed by ketol-acid reductoisomerase: ilvC (NCTC10994_04082).
(3) 3-Hydroxy-3-methyl-2-oxobutanoic acid => (R)-2,3-Dihydroxy-3-methylbutanoate. (R)-2,3-Dihydroxy-3-methylbutanoate + NADP+ <=> 3-Hydroxy-3-methyl-2-oxobutanoic acid + NADPH + H+ (R04440, EC 1.1.1.86). Catalysed by ketol-acid reductoisomerase: ilvC.
  Alternative to steps 2-3: (S)-2-Acetolactate => (R)-2,3-Dihydroxy-3-methylbutanoate. (R)-2,3-Dihydroxy-3-methylbutanoate + NADP+ <=> (S)-2-Acetolactate + NADPH + H+ (R04439, EC 1.1.1.86). Catalysed by ketol-acid reductoisomerase: ilvC.
(4) (R)-2,3-Dihydroxy-3-methylbutanoate <=> 3-Methyl-2-oxobutanoic acid. (R)-2,3-Dihydroxy-3-methylbutanoate <=> 3-Methyl-2-oxobutanoic acid + H2O (R04441, EC 4.2.1.9). Catalysed by dihydroxy-acid dehydratase: ilvD_1 (NCTC10994_02959), ilvD_2 (NCTC10994_04078).
(5) 3-Methyl-2-oxobutanoic acid <=> L-Valine. L-Valine + 2-Oxoglutarate <=> 3-Methyl-2-oxobutanoic acid + L-Glutamate (R01214, EC 2.6.1.42). Catalysed by branched-chain amino acid aminotransferase: ilvE (NCTC10994_00334), ilvE1 (NCTC10994_04252).
(6) New starting compound: 2-Oxobutanoate <=> (S)-2-Aceto-2-hydroxybutanoate. Pyruvate + 2-Oxobutanoate <=> (S)-2-Aceto-2-hydroxybutanoate + CO2 (R08648, EC 2.2.1.6). Catalysed by acetolactate synthase I/II/III large subunit: xsc_1, ilvB1; acetolactate synthase I/III small subunit: ilvN.
(7) (S)-2-Aceto-2-hydroxybutanoate <=> (R)-3-Hydroxy-3-methyl-2-oxopentanoate (R05069, EC 1.1.1.86). Catalysed by ketol-acid reductoisomerase: ilvC.
(8) (R)-3-Hydroxy-3-methyl-2-oxopentanoate => (R)-2,3-Dihydroxy-3-methylpentanoate. (R)-2,3-Dihydroxy-3-methylpentanoate + NADP+ <=> (R)-3-Hydroxy-3-methyl-2-oxopentanoate + NADPH + H+ (R05068, EC 1.1.1.86). Catalysed by ketol-acid reductoisomerase: ilvC.
(9) (R)-2,3-Dihydroxy-3-methylpentanoate <=> (S)-3-Methyl-2-oxopentanoic acid. (R)-2,3-Dihydroxy-3-methylpentanoate <=> (S)-3-Methyl-2-oxopentanoic acid + H2O (R05070, EC 4.2.1.9). Catalysed by dihydroxy-acid dehydratase: ilvD_1, ilvD_2.
(10) (S)-3-Methyl-2-oxopentanoic acid <=> L-Isoleucine. L-Isoleucine + 2-Oxoglutarate <=> (S)-3-Methyl-2-oxopentanoic acid + L-Glutamate (R02199, EC 2.6.1.42). Catalysed by branched-chain amino acid aminotransferase: ilvE, ilvE1.

[Reaction sequence 9]
(1) alpha-D-Glucose <=> alpha-D-Glucose 6-phosphate. ATP + alpha-D-Glucose <=> ADP + alpha-D-Glucose 6-phosphate (R01786, EC 2.7.1.2). Catalysed by glucokinase: glkA (NCTC10994_00024), nanK (NCTC10994_03145). Alternatively: Polyphosphate + alpha-D-Glucose <=> Polyphosphate + alpha-D-Glucose 6-phosphate (R02189, EC 2.7.1.63). Catalysed by polyphosphate glucokinase: ppgK (NCTC10994_00798).
(2) alpha-D-Glucose 6-phosphate <=> D-Fructose 6-phosphate. Reaction R13199 (pgi_1, pgi_2), as in step 9 of reaction sequence 7.
(3) D-Fructose 6-phosphate <=> D-Fructose 1,6-bisphosphate. ATP + D-Fructose 6-phosphate <=> ADP + D-Fructose 1,6-bisphosphate (R00756, EC 2.7.1.11). Catalysed by 6-phosphofructokinase 2: pfkB_1 (NCTC10994_00638); ATP-dependent phosphofructokinase / diphosphate-dependent phosphofructokinase: pfkA (NCTC10994_04071).
(4) D-Fructose 1,6-bisphosphate <=> Glycerone phosphate + D-Glyceraldehyde 3-phosphate (R01068, EC 4.1.2.13). Catalysed by fructose-bisphosphate aldolase, class II: fba (NCTC10994_03340).
(5) Glycerone phosphate <=> D-Glyceraldehyde 3-phosphate. D-Glyceraldehyde 3-phosphate <=> Glycerone phosphate (R01015, EC 5.3.1.1). Catalysed by triosephosphate isomerase (TIM): tpi (NCTC10994_00612).
(6) D-Glyceraldehyde 3-phosphate <=> 3-Phospho-D-glyceroyl phosphate. D-Glyceraldehyde 3-phosphate + Orthophosphate + NAD+ <=> 3-Phospho-D-glyceroyl phosphate + NADH + H+ (R01061, EC 1.2.1.12). Catalysed by glyceraldehyde 3-phosphate dehydrogenase (phosphorylating): gapA (NCTC10994_00614).
(7) 3-Phospho-D-glyceroyl phosphate <=> 3-Phospho-D-glycerate. ATP + 3-Phospho-D-glycerate <=> ADP + 3-Phospho-D-glyceroyl phosphate (R01512, EC 2.7.2.3). Catalysed by phosphoglycerate kinase: pgk (NCTC10994_00613).
(8) 3-Phospho-D-glycerate <=> 2-Phospho-D-glycerate. 2-Phospho-D-glycerate <=> 3-Phospho-D-glycerate (R01518, EC 5.4.2.11). Catalysed by 2,3-bisphosphoglycerate-dependent phosphoglycerate mutase: gpmA (NCTC10994_03557).
(9) 2-Phospho-D-glycerate <=> Phosphoenolpyruvate. 2-Phospho-D-glycerate <=> Phosphoenolpyruvate + H2O (R00658, EC 4.2.1.11). Catalysed by enolase 1/2/3: eno (NCTC10994_01601).
(10) Phosphoenolpyruvate <=> Pyruvate. ATP + Pyruvate <=> ADP + Phosphoenolpyruvate (R00200, EC 2.7.1.40). Catalysed by pyruvate kinase: pyk3 (NCTC10994_00187).

[Reaction sequence 10]
(1) 5-Phospho-alpha-D-ribose 1-diphosphate <=> 1-(5-Phospho-D-ribosyl)-ATP. 1-(5-Phospho-D-ribosyl)-ATP + Diphosphate <=> ATP + 5-Phospho-alpha-D-ribose 1-diphosphate (R01071, EC 2.4.2.17). Catalysed by ATP phosphoribosyltransferase: hisG (NCTC10994_00444).
(2) 1-(5-Phospho-D-ribosyl)-ATP <=> Phosphoribosyl-AMP. 1-(5-Phospho-D-ribosyl)-ATP + H2O <=> Phosphoribosyl-AMP + Diphosphate (R04035, EC 3.6.1.31). Catalysed by phosphoribosyl-ATP pyrophosphohydrolase: hisE (NCTC10994_00445).
(3) Phosphoribosyl-AMP <=> 5-(5-Phospho-D-ribosylaminoformimino)-1-(5-phosphoribosyl)-imidazole-4-carboxamide. Phosphoribosyl-AMP + H2O <=> 5-(5-Phospho-D-ribosylaminoformimino)-1-(5-phosphoribosyl)-imidazole-4-carboxamide (R04037, EC 3.5.4.19). Catalysed by phosphoribosyl-AMP cyclohydrolase: hisI (NCTC10994_00167).
(4) 5-(5-Phospho-D-ribosylaminoformimino)-1-(5-phosphoribosyl)-imidazole-4-carboxamide <=> N-(5'-Phospho-D-1'-ribulosylformimino)-5-amino-1-(5''-phospho-D-ribosyl)-4-imidazolecarboxamide (R04640, EC 5.3.1.16). Catalysed by phosphoribosyl isomerase A: hisA (NCTC10994_00164).
(5) N-(5'-Phospho-D-1'-ribulosylformimino)-5-amino-1-(5''-phospho-D-ribosyl)-4-imidazolecarboxamide <=> D-erythro-1-(Imidazol-4-yl)glycerol 3-phosphate. N-(5'-Phospho-D-1'-ribulosylformimino)-5-amino-1-(5''-phospho-D-ribosyl)-4-imidazolecarboxamide + L-Glutamine <=> D-erythro-1-(Imidazol-4-yl)glycerol 3-phosphate + 1-(5'-Phosphoribosyl)-5-amino-4-imidazolecarboxamide + L-Glutamate (R04558, EC 4.3.2.10). Catalysed by imidazole glycerol-phosphate synthase subunit HisF: hisF (NCTC10994_00166); imidazole glycerol-phosphate synthase subunit HisH: hisH (NCTC10994_00152).
(6) D-erythro-1-(Imidazol-4-yl)glycerol 3-phosphate <=> 3-(Imidazol-4-yl)-2-oxopropyl phosphate. D-erythro-1-(Imidazol-4-yl)glycerol 3-phosphate <=> 3-(Imidazol-4-yl)-2-oxopropyl phosphate + H2O (R03457, EC 4.2.1.19). Catalysed by imidazoleglycerol-phosphate dehydratase: hisB (NCTC10994_00149).
(7) 3-(Imidazol-4-yl)-2-oxopropyl phosphate <=> L-Histidinol phosphate. L-Histidinol phosphate + 2-Oxoglutarate <=> 3-(Imidazol-4-yl)-2-oxopropyl phosphate + L-Glutamate (R03243, EC 2.6.1.9). Catalysed by histidinol-phosphate aminotransferase: hisC (NCTC10994_00148), pat (NCTC10994_02430).
(8) L-Histidinol phosphate <=> L-Histidinol. L-Histidinol phosphate + H2O <=> L-Histidinol + Orthophosphate (R03013, EC 3.1.3.15). Catalysed by histidinol-phosphatase: hisN (NCTC10994_03993).
(9) L-Histidinol <=> L-Histidinal. L-Histidinol + NAD+ <=> L-Histidinal + NADH + H+ (R03012, EC 1.1.1.23). Catalysed by histidinol dehydrogenase: hisD (NCTC10994_00147).
(10) L-Histidinal <=> L-Histidine. L-Histidinal + H2O + NAD+ <=> L-Histidine + NADH + H+ (R01163, EC 1.1.1.23). Catalysed by histidinol dehydrogenase: hisD.

[Reaction sequence 11]
(1) L-Aspartate <=> 4-Phospho-L-aspartate. ATP + L-Aspartate <=> ADP + 4-Phospho-L-aspartate (R00480, EC 2.7.2.4). Catalysed by aspartate kinase: lysC (NCTC10994_02293).
(2) 4-Phospho-L-aspartate <=> L-Aspartate 4-semialdehyde. L-Aspartate 4-semialdehyde + Orthophosphate + NADP+ <=> 4-Phospho-L-aspartate + NADPH + H+ (R02291, EC 1.2.1.11). Catalysed by aspartate-semialdehyde dehydrogenase: asd (NCTC10994_02292).
(3) L-Aspartate 4-semialdehyde <=> (2S,4S)-4-Hydroxy-2,3,4,5-tetrahydrodipicolinate. L-Aspartate 4-semialdehyde + Pyruvate <=> (2S,4S)-4-Hydroxy-2,3,4,5-tetrahydrodipicolinate + H2O (R10147, EC 4.3.3.7). Catalysed by 4-hydroxy-tetrahydrodipicolinate synthase: dapA3 (NCTC10994_00872).
(4) (2S,4S)-4-Hydroxy-2,3,4,5-tetrahydrodipicolinate <=> 2,3,4,5-Tetrahydrodipicolinate. 2,3,4,5-Tetrahydrodipicolinate + NAD+ + H2O <=> (2S,4S)-4-Hydroxy-2,3,4,5-tetrahydrodipicolinate + NADH + H+ (R04198, EC 1.17.1.8). Catalysed by 4-hydroxy-tetrahydrodipicolinate reductase: dapB (NCTC10994_00878). Alternatively: 2,3,4,5-Tetrahydrodipicolinate + NADP+ + H2O <=> (2S,4S)-4-Hydroxy-2,3,4,5-tetrahydrodipicolinate + NADPH + H+ (R04199, EC 1.17.1.8). Catalysed by 4-hydroxy-tetrahydrodipicolinate reductase: dapB.
(5) 2,3,4,5-Tetrahydrodipicolinate <=> N-Succinyl-2-L-amino-6-oxoheptanedioate. Succinyl-CoA + 2,3,4,5-Tetrahydrodipicolinate + H2O <=> CoA + N-Succinyl-2-L-amino-6-oxoheptanedioate (R04365, EC 2.3.1.117). Catalysed by 2,3,4,5-tetrahydropyridine-2,6-dicarboxylate N-succinyltransferase: dapD (NCTC10994_01465).
(6) N-Succinyl-2-L-amino-6-oxoheptanedioate <=> N-Succinyl-LL-2,6-diaminoheptanedioate. N-Succinyl-LL-2,6-diaminoheptanedioate + 2-Oxoglutarate <=> N-Succinyl-2-L-amino-6-oxoheptanedioate + L-Glutamate (R04475, EC 2.6.1.17). Catalysed by acetylornithine/N-succinyldiaminopimelate aminotransferase: argD (NCTC10994_00268); N-succinyldiaminopimelate aminotransferase: dapC (NCTC10994_01833).
(7) N-Succinyl-LL-2,6-diaminoheptanedioate <=> LL-2,6-Diaminoheptanedioate. N-Succinyl-LL-2,6-diaminoheptanedioate + H2O <=> Succinate + LL-2,6-Diaminoheptanedioate (R02734, EC 3.5.1.18). Catalysed by succinyl-diaminopimelate desuccinylase: dapE_3 (NCTC10994_01464).
(8) LL-2,6-Diaminoheptanedioate <=> meso-2,6-Diaminoheptanedioate (R02735, EC 5.1.1.7). Catalysed by diaminopimelate epimerase: dapF (NCTC10994_00841).
(9) meso-2,6-Diaminoheptanedioate <=> L-Lysine. meso-2,6-Diaminoheptanedioate <=> L-Lysine + CO2 (R00451, EC 4.1.1.20). Catalysed by diaminopimelate decarboxylase: lysA (NCTC10994_01183).

[Reaction sequence 12 (genes listed for only part of it)]
(1) L-Aspartate <=> 4-Phospho-L-aspartate. Reaction R00480 (lysC), as in step 1 of reaction sequence 11.
(2) 4-Phospho-L-aspartate <=> L-Aspartate 4-semialdehyde. Reaction R02291 (asd), as in step 2 of reaction sequence 11.
(3) L-Aspartate 4-semialdehyde <=> L-Homoserine. L-Homoserine + NAD+ <=> L-Aspartate 4-semialdehyde + NADH + H+ (R01773, EC 1.1.1.3). Catalysed by homoserine dehydrogenase: thrA (NCTC10994_01182). Alternatively: L-Homoserine + NADP+ <=> L-Aspartate 4-semialdehyde + NADPH + H+ (R01775, EC 1.1.1.3). Catalysed by homoserine dehydrogenase: thrA.
(4) L-Homoserine <=> O-Succinyl-L-homoserine. Succinyl-CoA + L-Homoserine <=> CoA + O-Succinyl-L-homoserine (R01777, EC 2.3.1.46). Catalysed by homoserine O-acetyltransferase/O-succinyltransferase: metX (NCTC10994_03830).
(5) O-Succinyl-L-homoserine <=> L-Cystathionine. O-Succinyl-L-homoserine + L-Cysteine <=> L-Cystathionine + Succinate (R03260, EC 2.5.1.48). Catalysed by cystathionine gamma-synthase: metB (NCTC10994_01581).
(6) From the product of step 3: L-Homoserine <=> O-Phospho-L-homoserine. ATP + L-Homoserine <=> ADP + O-Phospho-L-homoserine (R01771, EC 2.7.1.39). Catalysed by homoserine kinase: thrB (NCTC10994_01180).
(7) O-Phospho-L-homoserine <=> L-Cystathionine. Reaction R13363. No gene is listed for this step.
(8) L-Cystathionine <=> L-Homocysteine. L-Cystathionine + H2O <=> L-Homocysteine + Ammonia + Pyruvate (R01286, EC 4.4.1.13). Catalysed by cysteine-S-conjugate beta-lyase: patB (NCTC10994_03205).
(9) L-Homocysteine <=> L-Methionine. 5-Methyltetrahydrofolate + L-Homocysteine <=> Tetrahydrofolate + L-Methionine (R00946, EC 2.1.1.13). Catalysed by 5-methyltetrahydrofolate--homocysteine methyltransferase: metH (NCTC10994_00449). Alternatively: 5-Methyltetrahydropteroyltri-L-glutamate + L-Homocysteine <=> Tetrahydropteroyltri-L-glutamate + L-Methionine (R04405, EC 2.1.1.14). Catalysed by 5-methyltetrahydropteroyltriglutamate--homocysteine methyltransferase: metE1 (NCTC10994_03498).

[Reaction sequence 13]
(1) Cob(II)yrinate a,c diamide <=> Adenosyl cobyrinate a,c diamide. 2 ATP + 2 Cob(II)yrinate a,c diamide + [Reduced NADPH---hemoprotein reductase] <=> 2 Triphosphate + 2 Adenosyl cobyrinate a,c diamide + [Oxidized NADPH---hemoprotein reductase] (R12184, EC 2.5.1.17). Catalysed by cob(I)alamin adenosyltransferase: NCTC10994_01163; cob(I)alamin adenosyltransferase: cobO (NCTC10994_03352).
(2) Adenosyl cobyrinate a,c diamide <=> Adenosyl cobyrinate hexaamide. Adenosyl cobyrinate a,c diamide + 4 L-Glutamine + 4 ATP + 4 H2O <=> Adenosyl cobyrinate hexaamide + 4 L-Glutamate + 4 Orthophosphate + 4 ADP (R05225, EC 6.3.5.10). Catalysed by adenosylcobyric acid synthase: cobQ (NCTC10994_03348).
(3) Adenosyl cobyrinate hexaamide <=> Adenosyl cobinamide. ATP + Adenosyl cobyrinate hexaamide + (R)-1-Aminopropan-2-ol <=> ADP + Orthophosphate + Adenosyl cobinamide (R07302, EC 6.3.1.10). Catalysed by adenosylcobinamide-phosphate synthase: cobD (NCTC10994_03350).
(4) Adenosyl cobinamide <=> Adenosyl cobinamide phosphate. Adenosyl cobinamide + ATP <=> Adenosyl cobinamide phosphate + ADP (R05221, EC 2.7.1.156). Catalysed by adenosylcobinamide kinase / adenosylcobinamide-phosphate guanylyltransferase: cobU (NCTC10994_03404). Alternatively: Adenosyl cobinamide + GTP <=> Adenosyl cobinamide phosphate + GDP (R06558, EC 2.7.1.156). Catalysed by adenosylcobinamide kinase / adenosylcobinamide-phosphate guanylyltransferase: cobU.
  Alternative to steps 3-4: Adenosyl cobyrinate hexaamide <=> Adenosyl cobinamide phosphate. Adenosyl cobyrinate hexaamide + D-1-Aminopropan-2-ol O-phosphate + ATP <=> Adenosyl cobinamide phosphate + ADP + Orthophosphate (R06529, EC 6.3.1.10). Catalysed by adenosylcobinamide-phosphate synthase: cobD.
(5) Adenosyl cobinamide phosphate <=> Adenosine-GDP-cobinamide. Adenosyl cobinamide phosphate + GTP <=> Adenosine-GDP-cobinamide + Diphosphate (R05222, EC 2.7.7.62). Catalysed by adenosylcobinamide kinase / adenosylcobinamide-phosphate guanylyltransferase: cobU.
(6) New starting compound: Dimethylbenzimidazole <=> N1-(5-Phospho-alpha-D-ribosyl)-5,6-dimethylbenzimidazole. Nicotinate D-ribonucleotide + Dimethylbenzimidazole <=> Nicotinate + N1-(5-Phospho-alpha-D-ribosyl)-5,6-dimethylbenzimidazole + H+ (R04148, EC 2.4.2.21). Catalysed by nicotinate-nucleotide--dimethylbenzimidazole phosphoribosyltransferase: cobT (NCTC10994_04254).
(7) N1-(5-Phospho-alpha-D-ribosyl)-5,6-dimethylbenzimidazole <=> alpha-Ribazole. N1-(5-Phospho-alpha-D-ribosyl)-5,6-dimethylbenzimidazole + H2O <=> alpha-Ribazole + Orthophosphate (R04594, EC 3.1.3.73). Catalysed by ribonuclease H / adenosylcobalamin/alpha-ribazole phosphatase: NCTC10994_04223.
(8) Adenosine-GDP-cobinamide + alpha-Ribazole <=> Cobamide coenzyme. Cobamide coenzyme + GMP <=> Adenosine-GDP-cobinamide + alpha-Ribazole (R05223, EC 2.7.8.26). Catalysed by adenosylcobinamide-GDP ribazoletransferase: cobS (NCTC10994_04253).

[Reaction sequence 14]
(1) Oxaloacetate <=> Phosphoenolpyruvate. GTP + Oxaloacetate <=> GDP + Phosphoenolpyruvate + CO2 (R00431, EC 4.1.1.32). Catalysed by phosphoenolpyruvate carboxykinase (GTP): pckA (NCTC10994_03131). Alternatively: ITP + Oxaloacetate <=> IDP + Phosphoenolpyruvate + CO2 (R00726, EC 4.1.1.32). Catalysed by phosphoenolpyruvate carboxykinase (GTP): pckA.
(2) Phosphoenolpyruvate <=> 2-Phospho-D-glycerate. Reaction R00658 (eno), as in step 9 of reaction sequence 9.
(3) 2-Phospho-D-glycerate <=> 3-Phospho-D-glycerate. Reaction R01518 (gpmA), as in step 8 of reaction sequence 9.
(4) 3-Phospho-D-glycerate <=> 3-Phospho-D-glyceroyl phosphate. Reaction R01512 (pgk), as in step 7 of reaction sequence 9.
(5) 3-Phospho-D-glyceroyl phosphate <=> D-Glyceraldehyde 3-phosphate. Reaction R01061 (gapA), as in step 6 of reaction sequence 9.
(6) D-Glyceraldehyde 3-phosphate <=> Glycerone phosphate. Reaction R01015 (tpi), as in step 5 of reaction sequence 9.
(7) Glycerone phosphate + D-Glyceraldehyde 3-phosphate <=> D-Fructose 1,6-bisphosphate. Reaction R01068 (fba), as in step 4 of reaction sequence 9.
(8) D-Fructose 1,6-bisphosphate <=> D-Fructose 6-phosphate. D-Fructose 1,6-bisphosphate + H2O <=> D-Fructose 6-phosphate + Orthophosphate (R00762, EC 3.1.3.11). Catalysed by fructose-1,6-bisphosphatase II: glpX_1 (NCTC10994_00635), glpX_2 (NCTC10994_01559).

[Reaction sequence 15]
(1) D-Glyceraldehyde 3-phosphate + Pyruvate <=> 1-Deoxy-D-xylulose 5-phosphate. Pyruvate + D-Glyceraldehyde 3-phosphate <=> 1-Deoxy-D-xylulose 5-phosphate + CO2 (R05636, EC 2.2.1.7). Catalysed by 1-deoxy-D-xylulose-5-phosphate synthase: dxs (NCTC10994_00780).
(2) 1-Deoxy-D-xylulose 5-phosphate <=> 2-C-Methyl-D-erythritol 4-phosphate. 2-C-Methyl-D-erythritol 4-phosphate + NADP+ <=> 1-Deoxy-D-xylulose 5-phosphate + NADPH + H+ (R05688, EC 1.1.1.267). Catalysed by 1-deoxy-D-xylulose-5-phosphate reductoisomerase: dxr (NCTC10994_00923).
(3) 2-C-Methyl-D-erythritol 4-phosphate <=> 4-(Cytidine 5'-diphospho)-2-C-methyl-D-erythritol. 2-C-Methyl-D-erythritol 4-phosphate + CTP <=> 4-(Cytidine 5'-diphospho)-2-C-methyl-D-erythritol + Diphosphate (R05633, EC 2.7.7.60). Catalysed by 2-C-methyl-D-erythritol 4-phosphate cytidylyltransferase: ispD (NCTC10994_02178).
(4) 4-(Cytidine 5'-diphospho)-2-C-methyl-D-erythritol <=> 2-Phospho-4-(cytidine 5'-diphospho)-2-C-methyl-D-erythritol. 4-(Cytidine 5'-diphospho)-2-C-methyl-D-erythritol + ATP <=> 2-Phospho-4-(cytidine 5'-diphospho)-2-C-methyl-D-erythritol + ADP (R05634, EC 2.7.1.148). Catalysed by 4-diphosphocytidyl-2-C-methyl-D-erythritol kinase: ispE (NCTC10994_01642).
(5) 2-Phospho-4-(cytidine 5'-diphospho)-2-C-methyl-D-erythritol <=> 2-C-Methyl-D-erythritol 2,4-cyclodiphosphate. 2-Phospho-4-(cytidine 5'-diphospho)-2-C-methyl-D-erythritol <=> 2-C-Methyl-D-erythritol 2,4-cyclodiphosphate + CMP (R05637, EC 4.6.1.12). Catalysed by 2-C-methyl-D-erythritol 2,4-cyclodiphosphate synthase: ispF (NCTC10994_02177).
(6) 2-C-Methyl-D-erythritol 2,4-cyclodiphosphate <=> 1-Hydroxy-2-methyl-2-butenyl 4-diphosphate. 2-C-Methyl-D-erythritol 2,4-cyclodiphosphate + 2 Reduced ferredoxin <=> 1-Hydroxy-2-methyl-2-butenyl 4-diphosphate + H2O + 2 Oxidized ferredoxin (R08689, EC 1.17.7.1). Catalysed by (E)-4-hydroxy-3-methylbut-2-enyl-diphosphate synthase: ispG (NCTC10994_00921). Alternatively: 1-Hydroxy-2-methyl-2-butenyl 4-diphosphate + H2O + Oxidized flavodoxin <=> 2-C-Methyl-D-erythritol 2,4-cyclodiphosphate + Reduced flavodoxin (R10859, EC 1.17.7.3). Catalysed by (E)-4-hydroxy-3-methylbut-2-enyl-diphosphate synthase: ispG.
(7) 1-Hydroxy-2-methyl-2-butenyl 4-diphosphate <=> Isopentenyl diphosphate. 1-Hydroxy-2-methyl-2-butenyl 4-diphosphate + 2 Reduced ferredoxin + 2 H+ <=> Isopentenyl diphosphate + 2 Oxidized ferredoxin + H2O (R05884, EC 1.17.7.4). Catalysed by 4-hydroxy-3-methylbut-2-en-1-yl diphosphate reductase: lytB (NCTC10994_01554).
(8) Isopentenyl diphosphate <=> Dimethylallyl diphosphate (R01123, EC 5.3.3.2). Catalysed by isopentenyl-diphosphate Delta-isomerase: idi (NCTC10994_02755).

[Reaction sequence 16]
(1) L-Glutamyl-tRNA(Glu) <=> (S)-4-Amino-5-oxopentanoate. L-Glutamyl-tRNA(Glu) + NADPH + H+ <=> (S)-4-Amino-5-oxopentanoate + tRNA(Glu) + NADP+ (R04109, EC 1.2.1.70). Catalysed by glutamyl-tRNA reductase: hemA (NCTC10994_03574).
(2) (S)-4-Amino-5-oxopentanoate <=> 5-Aminolevulinate. 5-Aminolevulinate <=> (S)-4-Amino-5-oxopentanoate (R02272, EC 5.4.3.8). Catalysed by glutamate-1-semialdehyde 2,1-aminomutase: hemL (NCTC10994_03583).
(3) 5-Aminolevulinate <=> Porphobilinogen. 2 5-Aminolevulinate <=> Porphobilinogen + 2 H2O (R00036, EC 4.2.1.24). Catalysed by porphobilinogen synthase: hemB (NCTC10994_03577).
(4) Porphobilinogen <=> Hydroxymethylbilane. 4 Porphobilinogen + H2O <=> Hydroxymethylbilane + 4 Ammonia (R00084, EC 2.5.1.61). Catalysed by hydroxymethylbilane synthase: hemC (NCTC10994_03575).
(5) Hydroxymethylbilane <=> Uroporphyrinogen III. Hydroxymethylbilane <=> Uroporphyrinogen III + H2O (R03165, EC 4.2.1.75). Catalysed by uroporphyrinogen-III synthase: NCTC10994_03959; uroporphyrinogen III methyltransferase / synthase: hemD (NCTC10994_03576).
(6) Uroporphyrinogen III <=> Coproporphyrinogen III. Uroporphyrinogen III <=> Coproporphyrinogen III + 4 CO2 (R03197, EC 4.1.1.37). Catalysed by uroporphyrinogen decarboxylase: hemE (NCTC10994_00773).
(7) Coproporphyrinogen III <=> Coproporphyrin III. Coproporphyrinogen III + 3 Oxygen <=> Coproporphyrin III + 3 Hydrogen peroxide (R04178, EC 1.3.3.15). Catalysed by protoporphyrinogen/coproporphyrinogen III oxidase: hemY (NCTC10994_00772).
(8) Coproporphyrin III <=> Fe-coproporphyrin III. Fe-coproporphyrin III + 2 H+ <=> Coproporphyrin III + Fe2+ (R11329, EC 4.99.1.9). Catalysed by protoporphyrin/coproporphyrin ferrochelatase: hemH (NCTC10994_00568).
(9) Fe-coproporphyrin III <=> Heme. Fe-coproporphyrin III + 2 Hydrogen peroxide <=> Heme + 2 CO2 + 4 H2O (R11522, EC 1.3.98.5). Catalysed by hydrogen peroxide-dependent heme synthase: NCTC10994_00771.

[Reaction sequence 17]
(1) ADP <=> dADP. dADP + Thioredoxin disulfide + H2O <=> Thioredoxin + ADP (R02017, EC 1.17.4.1). Catalysed by ribonucleoside-diphosphate reductase alpha chain: nrdE_1 (NCTC10994_03388), nrdE_2 (NCTC10994_04035); ribonucleoside-diphosphate reductase beta chain: NCTC10994_02598, nrdF (NCTC10994_04036).
(2) dADP <=> dATP. ATP + dADP <=> ADP + dATP (R01137, EC 2.7.4.6). Catalysed by nucleoside-diphosphate kinase: ndkA (NCTC10994_01040).

This pathway is Metabolic pathways - Rhodococcus coprophilus.
KEGG pathway rcr01100
